One subsystem of lane122s000527_megahit (franciscozorrilla/soil_auxo), a genome-scale metabolic model of an organism or community that the file does not name: 4 reactions and 1 gene.
The model file names no subsystems; reactions are grouped by the subsystem or pathway that their identifiers have in BiGG, VMH, KEGG or MetaCyc, so a group may be only a fragment of its pathway.

- 4-Hydroxyphenylacetate + Flavin adenine dinucleotide reduced + O2 => 3-4-Dihydroxyphenylacetate + Flavin adenine dinucleotide oxidized + H2O in the cytosol. 4 hydroxyphenylacetate 3 monooxygenase FADH2 (EC 1.14.14.9), no gene assigned. MetaNetX MNXR95018.
- 3-4-Dihydroxyphenylacetate + O2 => 2-Hydroxy-5-carboxymethylmuconate-Semialdehyde + H+ in the cytosol. 3 4 dihydroxyphenylacetate 2 3 dioxygenase (EC 1.13.11.15), no gene assigned. Rhea 15633, 15634; KEGG R03303; MetaNetX MNXR94835.
- 2-Hydroxy-5-carboxymethylmuconate-Semialdehyde + H2O + Nicotinamide adenine dinucleotide => 5-Carboxymethyl-2-hydroxymuconate + 2 H+ + Nicotinamide adenine dinucleotide - reduced in the cytosol. 4 carboxy 2 hydroxymuconate 6 semialdehyde dehydrogenase (EC 1.1.1.312, 1.2.1.60), encoded by k141_49_flag_1_multi_219_0000_len_118139_103. Rhea 15681, 15682; KEGG R04418; MetaNetX MNXR94997.
- 5-Carboxymethyl-2-hydroxymuconate => 5-Carboxy-2-oxohept-3-enedioate in the cytosol. 5 carboxymethyl 2 hydroxymuconate delta isomerase (EC 5.3.3.10), no gene assigned. KEGG R04379; MetaNetX MNXR142618.

Subsystem: 4 hydroxyphenylacetate catabolism